Purine catabolism in Staphylococcus aureus HI010B
Subsystem of AGORA2 Staphylococcus aureus HI010B, a genome-scale metabolic model of Staphylococcus aureus HI010B, version 2.01. It holds 10 reactions and 9 genes.

1. 5aizc decarboxylase, EC 4.1.1.21
   5-amino-1-(5-phospho-D-ribosyl)imidazole-4-carboxylate + H+ => 5-amino-1-(5-phospho-D-ribosyl)imidazole + CO2  (cytosol)
   Genes: (SUY_RS09195 and SUY_RS09200) or SUY_RS09200 or SUY_RS09195
   MetaNetX MNXR81638

2. adenosine hydrolase, EC 3.2.2.8
   Adenosine + H2O => Adenine + D-ribose  (cytosol)
   Genes: SUY_RS05435
   MetaNetX MNXR68287

3. Purine-Nucleoside Phosphorylase (Deoxyadenosine), EC 2.4.2.1
   2-deoxyadenosine + phosphate <=> 2-Deoxy-D-ribose 1-phosphate + Adenine  (cytosol)
   Genes: SUY_RS04945 or SUY_RS14885
   Rhea 27745; KEGG R02557; MetaNetX MNXR103344

4. Purine-Nucleoside Phosphorylase (Deoxyguanosine), EC 2.4.2.1, 2.4.2.4
   Deoxyguanosine + phosphate <=> 2-Deoxy-D-ribose 1-phosphate + Guanine  (cytosol)
   Genes: SUY_RS14885 or SUY_RS04945
   Rhea 27741; KEGG R01969; MetaNetX MNXR103346

5. Purine-Nucleoside Phosphorylase (Deoxyinosine), EC 2.4.2.1, 2.4.2.4
   Deoxyinosine + phosphate <=> 2-Deoxy-D-ribose 1-phosphate + Hypoxanthine  (cytosol)
   Genes: SUY_RS14885 or SUY_RS04945
   Rhea 27753; KEGG R02748; MetaNetX MNXR103348

6. Purine-Nucleoside Phosphorylase (Inosine), EC 2.4.2.1, 2.4.2.15
   Inosine + phosphate <=> Hypoxanthine + alpha-D-Ribose 1-phosphate  (cytosol)
   Genes: SUY_RS04945 or SUY_RS14885
   Rhea 27649; KEGG R01863; MetaNetX MNXR103347

7. Purine-Nucleoside Phosphorylase (Guanosine), EC 2.4.2.1, 2.4.2.15
   Guanosine + phosphate <=> Guanine + alpha-D-Ribose 1-phosphate  (cytosol)
   Genes: SUY_RS04945 or SUY_RS14885
   Rhea 13236; KEGG R02147; MetaNetX MNXR103345

8. 5-Nucleotidase (IMP), EC 3.1.3.5, 3.1.3.99
   H2O + IMP => Inosine + phosphate  (cytosol)
   Genes: SUY_RS04400
   Rhea 27721; KEGG R01126; MetaNetX MNXR102030

9. xanthine phosphoribosyltransferase, EC 2.4.2.22, 2.4.2.8
   5-Phospho-alpha-D-ribose 1-diphosphate + Xanthine => Diphosphate + Xanthosine 5-phosphate  (cytosol)
   Genes: 1156997.3.408.peg
   KEGG R02142; MetaNetX MNXR105243

10. Xanthine phosphoribosyltransferase, reversible, EC 2.4.2.22, 2.4.2.8
   Diphosphate + Xanthosine 5-phosphate <=> 5-Phospho-alpha-D-ribose 1-diphosphate + Xanthine  (cytosol)
   Genes: SUY_RS06660 or SUY_RS06165
   MetaNetX MNXR70076

Genes: SUY_RS09195, SUY_RS09200, SUY_RS05435, SUY_RS04400, SUY_RS04945, SUY_RS14885, 1156997.3.408.peg, SUY_RS06660, SUY_RS06165